1585.34 (Tjmoutinho/Lactobacillus): Peptidoglycan biosynthesis
Organism: Lactobacillus delbrueckii subsp. bulgaricus
7 reactions and 5 genes.
The model file names no subsystems; reactions are grouped by the subsystem or pathway that their identifiers have in BiGG, VMH, KEGG or MetaCyc, so a group may be only a fragment of its pathway.

1. UDP-N-acetylmuramoyl-L-alanyl-D-glutamate:L-lysine gamma-ligase (ADP-forming) (rxn02009_c), EC 6.3.2.7
   ATP + L-Lysine + UDP-N-acetylmuramoyl-L-alanyl-D-glutamate <-> ADP + Phosphate + H+ + UDP-N-acetylmuramoyl-L-alanyl-D-glutamyl-L-lysine  (cytosol)
   Genes: 1585__SBML_DOTSBML_DOT__peg.1389

2. Undecaprenyl-diphosphate phosphohydrolase (rxn03901_c), EC 3.6.1.27
   H2O + Bactoprenyl diphosphate -> Phosphate + 2 H+ + Undecaprenylphosphate  (cytosol)
   Genes: 1585__SBML_DOTSBML_DOT__peg.541

3. UDPMurAc(oyl-L-Ala-D-gamma-Glu-L-Lys-D-Ala-D-Ala):undecaprenyl-phosphate phospho-N-acetylmuramoyl-pentapeptide-transferase (rxn03903_c), EC 2.7.8.13
   Undecaprenylphosphate + UDPMurAc(oyl-L-Ala-D-gamma-Glu-L-Lys-D-Ala-D-Ala) <-> UMP + MurAc(oyl-L-Ala-D-gamma-Glu-L-Lys-D-Ala-D-Ala)-diphospho- undecaprenol  (cytosol)
   Genes: 1585__SBML_DOTSBML_DOT__peg.688

4. UDP-N-acetylmuramoyl-L-alanyl-gamma-D-glutamyl-meso-2,6-diaminopimeloyl-D-alanyl-D-alanine:undecaprenyl-phosphate phospho-N-acetylmuramoyl-pentapeptide-transferase (rxn03904_c), EC 2.7.8.13
   Undecaprenylphosphate + UDP-N-acetylmuramoyl-L-alanyl-D-glutamyl-6-carboxy-L-lysyl-D-alanyl- D-alanine <-> UMP + Undecaprenyl-diphospho-N-acetylmuramoyl-L-alanyl-D-glutamyl-meso-2-6-diaminopimeloyl-D-alanyl-D-alanine  (cytosol)
   Genes: 1585__SBML_DOTSBML_DOT__peg.688

5. UDP-N-acetyl-D-glucosamine:undecaprenyl-diphospho-N-acetylmuramoyl-L-alanyl-gamma-D-glutamyl-meso-2,6-diaminopimeloyl-D-alanyl-D-alanine 4-beta-N-acetylglucosaminlytransferase (rxn03408_c), EC 2.4.1.227
   UDP-N-acetylglucosamine + Undecaprenyl-diphospho-N-acetylmuramoyl-L-alanyl-D-glutamyl-meso-2-6-diaminopimeloyl-D-alanyl-D-alanine <-> UDP + Undecaprenyl-diphospho-N-acetylmuramoyl--N-acetylglucosamine-L-ala-D-glu-meso-2-6-diaminopimeloyl-D-ala-D-ala  (cytosol)
   Genes: 1585__SBML_DOTSBML_DOT__peg.690

6. UDP-N-acetyl-D-glucosamine:N-acetyl-alpha-D-muramyl(oyl-L-Ala-gamma-D-Glu-L-Lys-D-Ala-D-Ala)-diphosphoundecaprenol 4-beta-N-acetylglucosaminlytransferase (rxn03933_c), EC 2.4.1.227
   UDP-N-acetylglucosamine + MurAc(oyl-L-Ala-D-gamma-Glu-L-Lys-D-Ala-D-Ala)-diphospho- undecaprenol <-> UDP + Undecaprenyl-diphospho-N-acetylmuramoyl-(N-acetylglucosamine)-L-alanyl-gamma-D-glutamyl-L-lysyl-D-alanyl-D-alanine  (cytosol)
   Genes: 1585__SBML_DOTSBML_DOT__peg.690

7. Undecaprenyl-diphospho-N-acetylmuramoyl-(N-acetylglucosamine)-L-alanyl-gamma-D-glutamyl-L-lysyl-D-alanyl-D-alanine:ammonia ligase (ADP-forming) (rxn03407_c), EC 6.3.5.-
   ATP + NH3 + Undecaprenyl-diphospho-N-acetylmuramoyl-(N-acetylglucosamine)-L-alanyl-gamma-D-glutamyl-L-lysyl-D-alanyl-D-alanine -> ADP + Phosphate + H+ + Undecaprenyl-diphospho-N-acetylmuramoyl-(N-acetylglucosamine)-L-alanyl-D-isoglutaminyl-L-lysyl-D-alanyl-D-alanine  (cytosol)
   Genes: 1585__SBML_DOTSBML_DOT__peg.1381

Genes: 1585__SBML_DOTSBML_DOT__peg.690, 1585__SBML_DOTSBML_DOT__peg.688, 1585__SBML_DOTSBML_DOT__peg.1389, 1585__SBML_DOTSBML_DOT__peg.1381, 1585__SBML_DOTSBML_DOT__peg.541